beta-carotene biosynthesis in an organism or community that the file does not name
Subsystem of Fischerella-sp-NIES-3754 (paromita98/RECONSTRUCTION-OF-GENOME-SCALE-METABOLIC-MODEL), a genome-scale metabolic model of an organism or community that the file does not name. It holds 5 reactions and 2 genes.

reaction | equation | compartment | EC | gene rule | PMID
rxn03646_c0: carotenoid beta-end group lyase (decyclizing) | Lycopene -> gamma-Carotene | cytosol | 5.5.1.19 | NZ_AP017305_1_2376019_2374625 or NZ_AP017305_1_68686_66575 | -
rxn11574_c0: carotenoid beta-end group lyase (decyclizing) | gamma-Carotene -> beta-Carotene | cytosol | 5.5.1.19 | NZ_AP017305_1_2376019_2374625 or NZ_AP017305_1_68686_66575 | -
rxn04771_c0: carotenoid beta-end group lyase (decyclizing) | delta-Carotene -> alpha-Carotene | cytosol | 5.5.1.19 | NZ_AP017305_1_2376019_2374625 or NZ_AP017305_1_68686_66575 | -
rxn11625_c0: carotenoid beta-end group lyase (decyclizing) | Neurosporene -> beta-Zeacarotene | cytosol | 5.5.1.19 | NZ_AP017305_1_2376019_2374625 or NZ_AP017305_1_68686_66575 | -
rxn07646_c0: carotenoid beta-end group lyase (decyclizing) | beta-Zeacarotene -> 7,8-Dihydro-beta-carotene | cytosol | 5.5.1.19 | NZ_AP017305_1_2376019_2374625 or NZ_AP017305_1_68686_66575 | -

Genes: NZ_AP017305_1_2376019_2374625, NZ_AP017305_1_68686_66575